One subsystem of 598 (SBRG/Pseudomonas_putida_GEMs), a genome-scale metabolic model of an organism or community that the file does not name: 4 reactions and 4 genes.
The model file names no subsystems; reactions are grouped by the subsystem or pathway that their identifiers have in BiGG, VMH, KEGG or MetaCyc, so a group may be only a fragment of its pathway.

1. gnnuc, EC 3.2.2.1, 3.2.2.8
   Guanosine + H2O → Guanine + D-Ribose  (cytosol)
   Genes: Nuh [PP_2460]

2. DGTP:pyruvate 2-O-phosphotransferase, cytosol, EC 2.7.1.40
   DGDP + H+ + Phosphoenolpyruvate → DGTP + Pyruvate  (cytosol)
   Genes: PP_1362

3. Phosphoribosylaminoimidazolesuccinocarboxamide synthase,, EC 6.3.2.6
   5-amino-1-(5-phospho-D-ribosyl)imidazole-4-carboxylate + L-Aspartate + ATP → (S)-2-[5-Amino-1-(5-phospho-D-ribosyl)imidazole-4-carboxamido]succinate + ADP + H+ + Phosphate  (cytosol)
   Genes: PP_1240

4. Ureidoglycine aminohydrolase, EC 3.5.3.9
   H2O + H+ + Ureidoglycine → Ammonium + (-)-Ureidoglycolate  (mitochondrion)
   Genes: 12633_03048

Genes: Nuh, PP_1362, PP_1240, 12633_03048

Subsystem: Purine metabolism